One subsystem of Lactobacillus aviarius strain UMNLAv3 (Tjmoutinho/Lactobacillus), a genome-scale metabolic model of Ligilactobacillus aviarius: 9 reactions and 10 genes.
The model file names no subsystems; reactions are grouped by the subsystem or pathway that their identifiers have in BiGG, VMH, KEGG or MetaCyc, so a group may be only a fragment of its pathway.

reaction | equation | compartment | EC | gene rule | PMID
ATP:D-ribose 5-phosphotransferase | ATP + D-Ribose <=> ADP + H+ + ribose-5-phosphate | cytosol | 2.7.1.15 | 1606__SBML_DOT6SBML_DOT__peg_._1398 or 1606__SBML_DOT6SBML_DOT__peg_._796 | -
ATP:D-ribose-5-phosphate diphosphotransferase | ATP + ribose-5-phosphate <=> AMP + H+ + PRPP | cytosol | 2.7.6.1 | 1606__SBML_DOT6SBML_DOT__peg_._274 or 1606__SBML_DOT6SBML_DOT__peg_._65 | -
D-Ribose 1,5-phosphomutase | Ribose 1-phosphate <=> ribose-5-phosphate | cytosol | 5.4.2.2, 5.4.2.7 | 1606__SBML_DOT6SBML_DOT__peg_._84 | -
Deoxyribokinase | ADP + H+ + deoxyribose-5-phosphate <=> ATP + Thyminose | cytosol | 2.7.1.15 | 1606__SBML_DOT6SBML_DOT__peg_._1398 or 1606__SBML_DOT6SBML_DOT__peg_._796 | -
beta-D-Glucose-6-phosphate:NADP+ 1-oxoreductase | NADP + beta-D-Glucose 6-phosphate <=> NADPH + H+ + 6-phospho-D-glucono-1-5-lactone | cytosol | 1.1.1.49 | 1606__SBML_DOT6SBML_DOT__peg_._425 | -
6-Phospho-D-glucono-1,5-lactone lactonohydrolase | H2O + 6-phospho-D-glucono-1-5-lactone => H+ + 6-Phospho-D-gluconate | cytosol | 3.1.1.31 | 1606__SBML_DOT6SBML_DOT__peg_._1419 | -
6-Phospho-D-gluconate:NADP+ 2-oxidoreductase (decarboxylating) | NADP + 6-Phospho-D-gluconate => NADPH + CO2 + D-Ribulose5-phosphate | cytosol | 1.1.1.351, 1.1.1.44 | 1606__SBML_DOT6SBML_DOT__peg_._1335 | -
D-Ribulose-5-phosphate 3-epimerase | D-Ribulose5-phosphate <=> D-Xylulose5-phosphate | cytosol | 5.1.3.1 | 1606__SBML_DOT6SBML_DOT__peg_._1401 | -
D-Xylulose 5-phosphate D-glyceraldehyde-3-phosphate-lyase (adding phosphate; acetyl-phosphate-forming) | Phosphate + D-Xylulose5-phosphate => H2O + Glyceraldehyde3-phosphate + Acetylphosphate | cytosol | 4.1.2.22, 4.1.2.9 | 1606__SBML_DOT6SBML_DOT__peg_._1402 | -

Subsystem: Pentose phosphate pathway